One subsystem of AGORA2 Streptococcus agalactiae LMG 14838, a genome-scale metabolic model of Streptococcus agalactiae LMG 14838, version 2.01: 120 reactions and 13 genes.

reaction | equation | compartment | EC | gene rule | PMID
10-methyl-undecanoyl-ACPmalonyl-[acyl-carrier-protein] C-acyltransferase (decarboxylating) | 10-methyl-undecanoyl-ACP + H+ + Malonyl-[acyl-carrier protein] => 12-methyl-3-oxo-tridecanoyl-ACP + acyl carrier protein + CO2 | cytosol | 2.3.1.41 | SAG0137_RS17795 and (SAG0137_RS18345 or SAG0137_RS14375 or SAG0137_RS14655 or SAG0137_RS17820) | -
12-methyl-3-oxo-tridecanoyl-ACPNADP+ oxidoreductase | 12-methyl-3-oxo-tridecanoyl-ACP + H+ + NADPH <=> 12-methyl-3-hydroxy-tridecanoyl-ACP + NADP+ | cytosol | 1.1.1.100 | SAG0137_RS14620 or SAG0137_RS18310 or SAG0137_RS17815 or SAG0137_RS14410 | -
12-methyl-tridecanoyl-ACPmalonyl-[acyl-carrier-protein] C-acyltransferase (decarboxylating) | 12-methyl-tridecanoyl-ACP + H+ + Malonyl-[acyl-carrier protein] => 14-methyl-3-oxo-pentadecanoyl-ACP + acyl carrier protein + CO2 | cytosol | 2.3.1.41 | SAG0137_RS17795 and (SAG0137_RS18345 or SAG0137_RS17820 or SAG0137_RS14375 or SAG0137_RS14655) | -
14-methyl-3-oxo-pentadecanoyl-ACPNADP+ oxidoreductase | 14-methyl-3-oxo-pentadecanoyl-ACP + H+ + NADPH <=> 14-methyl-3-hydroxy-pentadecanoyl-ACP + NADP+ | cytosol | 1.1.1.100 | SAG0137_RS14620 or SAG0137_RS18310 or SAG0137_RS14410 or SAG0137_RS17815 | -
2-methylpropionyl-ACPmalonyl-[acyl-carrier-protein] C-acyltransferase (decarboxylating) | 2-methylpropionyl-ACP,isobutyryl-ACP + H+ + Malonyl-[acyl-carrier protein] => 4-methyl-3-oxo-pentanoyl-ACP + acyl carrier protein + CO2 | cytosol | 2.3.1.41 | (SAG0137_RS18345 or SAG0137_RS17820 or SAG0137_RS14375 or SAG0137_RS14655) and SAG0137_RS17795 | -
4-methyl-3-oxo-pentanoyl-ACPNADP+ oxidoreductase | 4-methyl-3-oxo-pentanoyl-ACP + H+ + NADPH <=> 4-methyl-3-hydroxy-pentanoyl-ACP + NADP+ | cytosol | 1.1.1.100 | SAG0137_RS18310 or SAG0137_RS14620 or SAG0137_RS17815 or SAG0137_RS14410 | -
3-methylbutanoyl-ACPmalonyl-[acyl-carrier-protein] C-acyltransferase (decarboxylating) | 3-methylbutanoyl-ACP,isovaleryl-ACP + H+ + Malonyl-[acyl-carrier protein] => 5-methyl-3-oxo-hexanoyl-ACP + acyl carrier protein + CO2 | cytosol | 2.3.1.41 | SAG0137_RS17795 and (SAG0137_RS17820 or SAG0137_RS14655 or SAG0137_RS14375 or SAG0137_RS18345) | -
5-methyl-3-oxo-hexanoyl-ACPNADP+ oxidoreductase | 5-methyl-3-oxo-hexanoyl-ACP + H+ + NADPH <=> 5-methyl-3-hydroxy-hexanoyl-ACP + NADP+ | cytosol | 1.1.1.100 | SAG0137_RS14410 or SAG0137_RS17815 or SAG0137_RS14620 or SAG0137_RS18310 | -
5-methyl-3-hydroxy-hexanoyl-ACP hydro-lyase | 5-methyl-3-hydroxy-hexanoyl-ACP => 5-methyl-trans-hex-2-enoyl-ACP + H2O | cytosol | 4.2.1.59 | - | -
5-methyl-trans-hex-2-enoyl-ACPNAD+ oxidoreductase (A-specific) | 5-methyl-trans-hex-2-enoyl-ACP + H+ + NADH => 5-methyl-hexanoyl-ACP + NAD+ | cytosol | 1.3.1.9 | - | -
5-methyl-hexanoyl-ACPmalonyl-[acyl-carrier-protein] C-acyltransferase (decarboxylating) | 5-methyl-hexanoyl-ACP + H+ + Malonyl-[acyl-carrier protein] => 7-methyl-3-oxo-octanoyl-ACP + acyl carrier protein + CO2 | cytosol | 2.3.1.41 | (SAG0137_RS18345 or SAG0137_RS14655 or SAG0137_RS14375 or SAG0137_RS17820) and SAG0137_RS17795 | -
7-methyl-3-oxo-octanoyl-ACPNADP+ oxidoreductase | 7-methyl-3-oxo-octanoyl-ACP + H+ + NADPH <=> 7-methyl-3-hydroxy-octanoyl-ACP + NADP+ | cytosol | 1.1.1.100 | SAG0137_RS14620 or SAG0137_RS18310 or SAG0137_RS17815 or SAG0137_RS14410 | -
7-methyl-3-hydroxy-octanoyl-ACP hydro-lyase | 7-methyl-3-hydroxy-octanoyl-ACP => 7-methyl-trans-oct-2-enoyl-ACP + H2O | cytosol | 4.2.1.59 | - | -
7-methyl-trans-oct-2-enoyl-ACPNAD+ oxidoreductase (A-specific) | 7-methyl-trans-oct-2-enoyl-ACP + H+ + NADH => 7-methyl-octanoyl-ACP + NAD+ | cytosol | 1.3.1.9 | - | -
7-methyl-octanoyl-ACPmalonyl-[acyl-carrier-protein] C-acyltransferase (decarboxylating) | 7-methyl-octanoyl-ACP + H+ + Malonyl-[acyl-carrier protein] => 9-methyl-3-oxo-decanoyl-ACP + acyl carrier protein + CO2 | cytosol | 2.3.1.41 | (SAG0137_RS17820 or SAG0137_RS14375 or SAG0137_RS14655 or SAG0137_RS18345) and SAG0137_RS17795 | -
9-methyl-3-oxo-decanoyl-ACPNADP+ oxidoreductase | 9-methyl-3-oxo-decanoyl-ACP + H+ + NADPH <=> 9-methyl-3-hydroxy-decanoyl-ACP + NADP+ | cytosol | 1.1.1.100 | SAG0137_RS17815 or SAG0137_RS14410 or SAG0137_RS14620 or SAG0137_RS18310 | -
9-methyl-3-hydroxy-decanoyl-ACP hydro-lyase | 9-methyl-3-hydroxy-decanoyl-ACP => 9-methyl-trans-dec-2-enoyl-ACP + H2O | cytosol | 4.2.1.59 | - | -
9-methyl-trans-dec-2-enoyl-ACPNAD+ oxidoreductase (A-specific) | 9-methyl-trans-dec-2-enoyl-ACP + H+ + NADH => 9-methyl-decanoyl-ACP + NAD+ | cytosol | 1.3.1.9 | - | -
9-methyl-decanoyl-ACPmalonyl-[acyl-carrier-protein] C-acyltransferase (decarboxylating) | 9-methyl-decanoyl-ACP + H+ + Malonyl-[acyl-carrier protein] => 11-methyl-3-oxo-dodecanoyl-ACP + acyl carrier protein + CO2 | cytosol | 2.3.1.41 | (SAG0137_RS17820 or SAG0137_RS14375 or SAG0137_RS14655 or SAG0137_RS18345) and SAG0137_RS17795 | -
11-methyl-3-oxo-dodecanoyl-ACPNADP+ oxidoreductase | 11-methyl-3-oxo-dodecanoyl-ACP + H+ + NADPH <=> 11-methyl-3-hydroxy-dodecanoyl-ACP + NADP+ | cytosol | 1.1.1.100 | SAG0137_RS18310 or SAG0137_RS14620 or SAG0137_RS14410 or SAG0137_RS17815 | -
11-methyl-3-hydroxy-dodecanoyl-ACP hydro-lyase | 11-methyl-3-hydroxy-dodecanoyl-ACP => 11-methyl-trans-dodec-2-enoyl-ACP + H2O | cytosol | 4.2.1.59 | - | -
11-methyl-trans-dodec-2-enoyl-ACPNAD+ oxidoreductase (A-specific) | 11-methyl-trans-dodec-2-enoyl-ACP + H+ + NADH => 11-methyl-dodecanoyl-ACP + NAD+ | cytosol | 1.3.1.9 | - | -
11-methyl-dodecanoyl-ACPmalonyl-[acyl-carrier-protein] C-acyltransferase (decarboxylating) | 11-methyl-dodecanoyl-ACP + H+ + Malonyl-[acyl-carrier protein] => 13-methyl-3-oxo-tetra-decanoyl-ACP + acyl carrier protein + CO2 | cytosol | 2.3.1.41 | (SAG0137_RS18345 or SAG0137_RS14655 or SAG0137_RS14375 or SAG0137_RS17820) and SAG0137_RS17795 | -
13-methyl-3-oxo-tetra-decanoyl-ACPNADP+ oxidoreductase | 13-methyl-3-oxo-tetra-decanoyl-ACP + H+ + NADPH <=> 13-methyl-3-hydroxy-tetra-decanoyl-ACP + NADP+ | cytosol | 1.1.1.100 | SAG0137_RS14620 or SAG0137_RS18310 or SAG0137_RS14410 or SAG0137_RS17815 | -
13-methyl-3-hydroxy-tetra-decanoyl-ACP hydro-lyase | 13-methyl-3-hydroxy-tetra-decanoyl-ACP => 13-methyl-trans-tetra-dec-2-enoyl-ACP + H2O | cytosol | 4.2.1.59 | - | -
13-methyl-trans-tetra-dec-2-enoyl-ACPNAD+ oxidoreductase (A-specific) | 13-methyl-trans-tetra-dec-2-enoyl-ACP + H+ + NADH => 13-methyl-tetra-decanoyl-ACP + NAD+ | cytosol | 1.3.1.9 | - | -
13-methyl-tetra-decanoyl-ACPmalonyl-[acyl-carrier-protein] C-acyltransferase (decarboxylating) | 13-methyl-tetra-decanoyl-ACP + H+ + Malonyl-[acyl-carrier protein] => 15-methyl-3-oxo-hexa-decanoyl-ACP + acyl carrier protein + CO2 | cytosol | 2.3.1.41 | (SAG0137_RS14655 or SAG0137_RS14375 or SAG0137_RS17820 or SAG0137_RS18345) and SAG0137_RS17795 | -
15-methyl-3-oxo-hexa-decanoyl-ACPNADP+ oxidoreductase | 15-methyl-3-oxo-hexa-decanoyl-ACP + H+ + NADPH <=> 15-methyl-3-hydroxy-hexa-decanoyl-ACP + NADP+ | cytosol | 1.1.1.100 | SAG0137_RS14620 or SAG0137_RS18310 or SAG0137_RS14410 or SAG0137_RS17815 | -
15-methyl-3-hydroxy-hexa-decanoyl-ACP hydro-lyase | 15-methyl-3-hydroxy-hexa-decanoyl-ACP => 15-methyl-trans-hexa-dec-2-enoyl-ACP + H2O | cytosol | 4.2.1.59 | - | -
15mtpalm2eACP[c][e]:nad[c]P+ oxidoreductase (A-specific) | 15-methyl-trans-hexa-dec-2-enoyl-ACP + H+ + NADPH => 15-methyl-hexa-decanoyl-ACP + NADP+ | cytosol | 1.3.1.10 | - | -
4-methyl-3-oxo-hexanoyl-ACPmalonyl-[acyl-carrier-protein] C-acyltransferase (decarboxylating) | 2-methylbutanoyl-ACP,2-methylbutyryl-ACP + H+ + Malonyl-[acyl-carrier protein] => 4-methyl-3-oxo-hexanoyl-ACP + acyl carrier protein + CO2 | cytosol | 2.3.1.41 | (SAG0137_RS18345 or SAG0137_RS17820 or SAG0137_RS14655 or SAG0137_RS14375) and SAG0137_RS17795 | -
4-methyl-3-oxo-hexanoyl-ACPNADP+ oxidoreductase | 4-methyl-3-oxo-hexanoyl-ACP + H+ + NADPH <=> 4-methyl-3-hydroxy-hexanoyl-ACP + NADP+ | cytosol | 1.1.1.100 | SAG0137_RS18310 or SAG0137_RS14620 or SAG0137_RS14410 or SAG0137_RS17815 | -
4-methyl-3-hydroxy-hexanoyl-ACP hydro-lyase | 4-methyl-3-hydroxy-hexanoyl-ACP => 4-methyl-trans-hex-2-enoyl-ACP + H2O | cytosol | 4.2.1.59 | - | -
4-methyl-trans-hex-2-enoyl-ACPNAD+ oxidoreductase (A-specific) | 4-methyl-trans-hex-2-enoyl-ACP + H+ + NADH => 4-methyl-hexanoyl-ACP + NAD+ | cytosol | 1.3.1.9 | - | -
4-methyl-hexanoyl-ACPmalonyl-[acyl-carrier-protein] C-acyltransferase (decarboxylating) | 4-methyl-hexanoyl-ACP + H+ + Malonyl-[acyl-carrier protein] => 6-methyl-3-oxo-octanoyl-ACP + acyl carrier protein + CO2 | cytosol | 2.3.1.41 | SAG0137_RS17795 and (SAG0137_RS18345 or SAG0137_RS14655 or SAG0137_RS14375 or SAG0137_RS17820) | -
6-methyl-3-oxo-octanoyl-ACPNADP+ oxidoreductase | 6-methyl-3-oxo-octanoyl-ACP + H+ + NADPH <=> 6-methyl-3-hydroxy-octanoyl-ACP + NADP+ | cytosol | 1.1.1.100 | SAG0137_RS14620 or SAG0137_RS18310 or SAG0137_RS14410 or SAG0137_RS17815 | -
6-methyl-3-hydroxy-octanoyl-ACP hydro-lyase | 6-methyl-3-hydroxy-octanoyl-ACP => 6-methyl-trans-oct-2-enoyl-ACP + H2O | cytosol | 4.2.1.59 | - | -
6-methyl-trans-oct-2-enoyl-ACPNAD+ oxidoreductase (A-specific) | 6-methyl-trans-oct-2-enoyl-ACP + H+ + NADH => 6-methyl-octanoyl-ACP + NAD+ | cytosol | 1.3.1.9 | - | -
6-methyl-octanoyl-ACPmalonyl-[acyl-carrier-protein] C-acyltransferase (decarboxylating) | 6-methyl-octanoyl-ACP + H+ + Malonyl-[acyl-carrier protein] => 8-methyl-3-oxo-decanoyl-ACP + acyl carrier protein + CO2 | cytosol | 2.3.1.41 | (SAG0137_RS18345 or SAG0137_RS14375 or SAG0137_RS14655 or SAG0137_RS17820) and SAG0137_RS17795 | -
8-methyl-3-oxo-decanoyl-ACPNADP+ oxidoreductase | 8-methyl-3-oxo-decanoyl-ACP + H+ + NADPH <=> 8-methyl-3-hydroxy-decanoyl-ACP + NADP+ | cytosol | 1.1.1.100 | SAG0137_RS14620 or SAG0137_RS18310 or SAG0137_RS17815 or SAG0137_RS14410 | -
8-methyl-3-hydroxy-decanoyl-ACP hydro-lyase | 8-methyl-3-hydroxy-decanoyl-ACP => 8-methyl-trans-dec-2-enoyl-ACP + H2O | cytosol | 4.2.1.59 | - | -
8-methyl-trans-dec-2-enoyl-ACPNAD+ oxidoreductase (A-specific) | 8-methyl-trans-dec-2-enoyl-ACP + H+ + NADH => 8-methyl-decanoyl-ACP + NAD+ | cytosol | 1.3.1.9 | - | -
8-methyl-decanoyl-ACPmalonyl-[acyl-carrier-protein] C-acyltransferase (decarboxylating) | 8-methyl-decanoyl-ACP + H+ + Malonyl-[acyl-carrier protein] => 10-methyl-3-oxo-dodecanoyl-ACP + acyl carrier protein + CO2 | cytosol | 2.3.1.41 | SAG0137_RS17795 and (SAG0137_RS18345 or SAG0137_RS14655 or SAG0137_RS14375 or SAG0137_RS17820) | -
10-methyl-3-oxo-dodecanoyl-ACPNADP+ oxidoreductase | 10-methyl-3-oxo-dodecanoyl-ACP + H+ + NADPH <=> 10-methyl-3-hydroxy-dodecanoyl-ACP + NADP+ | cytosol | 1.1.1.100 | SAG0137_RS18310 or SAG0137_RS14620 or SAG0137_RS17815 or SAG0137_RS14410 | -
10-methyl-3-hydroxy-dodecanoyl-ACP hydro-lyase | 10-methyl-3-hydroxy-dodecanoyl-ACP => 10-methyl-trans-dodec-2-enoyl-ACP + H2O | cytosol | 4.2.1.59 | - | -
10mtddec2eACP[c][e]:nad[c]P+ oxidoreductase (A-specific) | 10-methyl-trans-dodec-2-enoyl-ACP + H+ + NADPH => 10-methyl-dodecanoyl-ACP + NADP+ | cytosol | 1.3.1.10 | - | -
10-methyl-dodecanoyl-ACPmalonyl-[acyl-carrier-protein] C-acyltransferase (decarboxylating) | 10-methyl-dodecanoyl-ACP + H+ + Malonyl-[acyl-carrier protein] => 12-methyl-3-oxo-tetra-decanoyl-ACP + acyl carrier protein + CO2 | cytosol | 2.3.1.41 | SAG0137_RS17795 and (SAG0137_RS17820 or SAG0137_RS14655 or SAG0137_RS14375 or SAG0137_RS18345) | -
12-methyl-3-oxo-tetra-decanoyl-ACPNADP+ oxidoreductase | 12-methyl-3-oxo-tetra-decanoyl-ACP + H+ + NADPH <=> 12-methyl-3-hydroxy-tetra-decanoyl-ACP + NADP+ | cytosol | 1.1.1.100 | SAG0137_RS18310 or SAG0137_RS14620 or SAG0137_RS14410 or SAG0137_RS17815 | -
12-methyl-3-hydroxy-tetra-decanoyl-ACP hydro-lyase | 12-methyl-3-hydroxy-tetra-decanoyl-ACP => 12-methyl-trans-tetra-dec-2-enoyl-ACP + H2O | cytosol | 4.2.1.59 | - | -
12-methyl-trans-tetra-dec-2-enoyl-ACPNAD+ oxidoreductase (A-specific) | 12-methyl-trans-tetra-dec-2-enoyl-ACP + H+ + NADH => 12-methyl-tetra-decanoyl-ACP + NAD+ | cytosol | 1.3.1.9 | - | -
12-methyl-tetra-decanoyl-ACPmalonyl-[acyl-carrier-protein] C-acyltransferase (decarboxylating) | 12-methyl-tetra-decanoyl-ACP + H+ + Malonyl-[acyl-carrier protein] => 14-methyl-3-oxo-hexa-decanoyl-ACP + acyl carrier protein + CO2 | cytosol | 2.3.1.41 | (SAG0137_RS17820 or SAG0137_RS14375 or SAG0137_RS14655 or SAG0137_RS18345) and SAG0137_RS17795 | -
14-methyl-3-oxo-hexa-decanoyl-ACPNADP+ oxidoreductase | 14-methyl-3-oxo-hexa-decanoyl-ACP + H+ + NADPH <=> 14-methyl-3-hydroxy-hexa-decanoyl-ACP + NADP+ | cytosol | 1.1.1.100 | SAG0137_RS14620 or SAG0137_RS18310 or SAG0137_RS14410 or SAG0137_RS17815 | -
14-methyl-3-hydroxy-hexa-decanoyl-ACP hydro-lyase | 14-methyl-3-hydroxy-hexa-decanoyl-ACP => 14-methyl-trans-hexa-dec-2-enoyl-ACP + H2O | cytosol | 4.2.1.59 | - | -
14-methyl-trans-hexa-dec-2-enoyl-ACPNAD+ oxidoreductase (A-specific) | 14-methyl-trans-hexa-dec-2-enoyl-ACP + H+ + NADH => 14-methyl-hexa-decanoyl-ACP + NAD+ | cytosol | 1.3.1.9 | - | -
4-methyl-pentanoyl-ACPmalonyl-[acyl-carrier-protein] C-acyltransferase (decarboxylating) | 4-methyl-pentanoyl-ACP + H+ + Malonyl-[acyl-carrier protein] => 6-methyl-3-oxo-heptanoyl-ACP + acyl carrier protein + CO2 | cytosol | 2.3.1.41 | SAG0137_RS17795 and (SAG0137_RS14375 or SAG0137_RS14655 or SAG0137_RS17820 or SAG0137_RS18345) | -
6-methyl-3-oxo-heptanoyl-ACPNADP+ oxidoreductase | 6-methyl-3-oxo-heptanoyl-ACP + H+ + NADPH <=> 6-methyl-3-hydroxy-heptanoyl-ACP + NADP+ | cytosol | 1.1.1.100 | SAG0137_RS18310 or SAG0137_RS14620 or SAG0137_RS17815 or SAG0137_RS14410 | -
6-methyl-heptanoyl-ACPmalonyl-[acyl-carrier-protein] C-acyltransferase (decarboxylating) | 6-methyl-heptanoyl-ACP + H+ + Malonyl-[acyl-carrier protein] => 8-methyl-3-oxo-nonanoyl-ACP + acyl carrier protein + CO2 | cytosol | 2.3.1.41 | SAG0137_RS17795 and (SAG0137_RS14655 or SAG0137_RS14375 or SAG0137_RS17820 or SAG0137_RS18345) | -
8-methyl-3-oxo-nonanoyl-ACPNADP+ oxidoreductase | 8-methyl-3-oxo-nonanoyl-ACP + H+ + NADPH <=> 8-methyl-3-hydroxy-nonanoyl-ACP + NADP+ | cytosol | 1.1.1.100 | SAG0137_RS18310 or SAG0137_RS14620 or SAG0137_RS17815 or SAG0137_RS14410 | -
8-methyl-nonanoyl-ACPmalonyl-[acyl-carrier-protein] C-acyltransferase (decarboxylating) | 8-methyl-nonanoyl-ACP + H+ + Malonyl-[acyl-carrier protein] => 10-methyl-3-oxo-undecanoyl-ACP + acyl carrier protein + CO2 | cytosol | 2.3.1.41 | (SAG0137_RS14655 or SAG0137_RS14375 or SAG0137_RS17820 or SAG0137_RS18345) and SAG0137_RS17795 | -
10-methyl-3-oxo-undecanoyl-ACPNADP+ oxidoreductase | 10-methyl-3-oxo-undecanoyl-ACP + H+ + NADPH <=> 10-methyl-3-hydroxy-undecanoyl-ACP + NADP+ | cytosol | 1.1.1.100 | SAG0137_RS14410 or SAG0137_RS17815 or SAG0137_RS18310 or SAG0137_RS14620 | -
3-hydroxyacyl-CoA dehydratase (3-hydroxyisobutyryl-CoA) | 2-Methylprop-2-enoyl-CoA + H2O => (S)-3-Hydroxyisobutyryl-CoA | cytosol | 4.2.1.17 | WP_000667365.1 | -
2-Methylprop-2-enoyl-CoA (2-Methylbut-2-enoyl-CoA) | 2-methylcrotonoyl-CoA(4-) + H2O <=> (2S,3S)-3-hydroxy-2-methylbutanoyl-CoA(4-) | cytosol | 4.2.1.17 | WP_000667365.1 | -
3-hydroxyacyl-CoA dehydrogenase (2-Methylacetoacetyl-CoA) | (2S,3S)-3-hydroxy-2-methylbutanoyl-CoA(4-) + NAD+ <=> 2-methylacetoacetyl-CoA(4-) + H+ + NADH | cytosol | 1.1.1.35 | (SAG0137_RS15510 and unknown gene) or SAG0137_RS15510 | -
Fatty-Acid- Coenzyme A Ligase (Tetradecanoate) | ATP + CoA + tetradecanoate (n-C14:0) => AMP + Diphosphate + Tetradecanoyl-CoA (n-C14:0CoA) | cytosol | 6.2.1.3 | SAG0137_RS13090 or WP_000894043.1 | -
C160 Fatty Acid Activation | ATP + CoA + Hexadecanoate (n-C16:0) => AMP + Palmitoyl-CoA (n-C16:0CoA) + Diphosphate | cytosol | 6.2.1.3 | WP_000894043.1 or SAG0137_RS13090 | -
Fatty-Acid- Coenzyme A Ligase (Hexadecenoate) | ATP + CoA + Hexadecenoate (n-C16:1) <=> AMP + Hexadecenoyl-CoA (n-C16:1CoA) + Diphosphate | cytosol | - | SAG0137_RS13090 or WP_000894043.1 | -
C180 Fatty Acid Activation | ATP + CoA + octadecanoate (n-C18:0) => AMP + Diphosphate + Stearoyl-CoA (n-C18:0CoA) | cytosol | 6.2.1.3 | WP_000894043.1 or SAG0137_RS13090 | -
C181 Fatty Acid Activation | ATP + CoA + octadecenoate (n-C18:1) => AMP + Octadecenoyl-CoA (n-C18:1CoA) + Diphosphate | cytosol | 6.2.1.3 | WP_000894043.1 or SAG0137_RS13090 | -
fatty-acid--CoA ligase (ANTEISO15) | ATP + CoA + Fatty acid (Anteiso-C15:0) <=> fa4coa,Anteiso-C15:0 CoA Anteisopentadecanoyl-CoA + AMP + Diphosphate | cytosol | 6.2.1.3 | WP_000894043.1 or SAG0137_RS13090 | -
fatty-acid--CoA ligase (ANTEISO17) | ATP + CoA + Fatty acid (Anteiso-C17:0) <=> fa12coa,Anteiso-C17:0 CoA Anteisoheptadecanoyl-CoA + AMP + Diphosphate | cytosol | 6.2.1.3 | SAG0137_RS13090 or WP_000894043.1 | -
fatty-acid--CoA ligase (ISO14) | ATP + CoA + Fatty acid (Iso-C14:0) <=> AMP + fa1coa,Iso-C14:0 CoA Isotetradecanoyl-CoA + Diphosphate | cytosol | 6.2.1.3 | SAG0137_RS13090 or WP_000894043.1 | -
fatty-acid--CoA ligase (ISO15) | ATP + CoA + Fatty acid (Iso-C15:0) <=> AMP + fa3coa,Iso-C15:0 CoA Isopentadecanoyl-CoA + Diphosphate | cytosol | 6.2.1.3 | WP_000894043.1 or SAG0137_RS13090 | -
fatty-acid--CoA ligase (ISO16) | ATP + CoA + Fatty acid (iso-C16:0) <=> AMP + fa6coa,Iso-C16:0 CoA Isohexadecanoyl-CoA + Diphosphate | cytosol | 6.2.1.3 | SAG0137_RS13090 or WP_000894043.1 | -
fatty-acid--CoA ligase (ISO17) | ATP + CoA + Fatty acid (Iso-C17:0) <=> AMP + fa11coa, Iso-C17:0 CoA Isoheptadecanoyl-CoA + Diphosphate | cytosol | 6.2.1.3 | SAG0137_RS13090 or WP_000894043.1 | -
3-hydroxyacyl-CoA dehydrogenase (acetoacetyl-CoA) | Acetoacetyl-CoA + H+ + NADH <=> (S)-3-hydroxybutanoyl-CoA(4-) + NAD+ | cytosol | 1.1.1.35 | (unknown gene and SAG0137_RS15510) or SAG0137_RS15510 | -
3-hydroxyacyl-CoA dehydratase (3-hydroxybutanoyl-CoA) | (S)-3-hydroxybutanoyl-CoA(4-) <=> crotonoyl-CoA(4-) + H2O | cytosol | 4.2.1.17 | WP_000667365.1 | -
3-hydroxyacyl-CoA dehydrogenase (3-oxohexanoyl-CoA) | 3-Oxohexanoyl-CoA + H+ + NADH <=> (S)-3-Hydroxyhexanoyl-CoA + NAD+ | cytosol | 1.1.1.35 | (unknown gene and SAG0137_RS15510) or SAG0137_RS15510 | -
3-hydroxyacyl-CoA dehydrogenase (3-oxooctanoyl-CoA) | 3-Oxooctanoyl-CoA + H+ + NADH <=> (S)-3-Hydroxyoctanoyl-CoA + NAD+ | cytosol | 1.1.1.35 | (SAG0137_RS15510 and unknown gene) or SAG0137_RS15510 | -
3-hydroxyacyl-CoA dehydratase (3-hydroxyoctanoyl-CoA) | (S)-3-Hydroxyoctanoyl-CoA <=> H2O + trans-Oct-2-enoyl-CoA | cytosol | 4.2.1.17 | WP_000667365.1 | -
3-hydroxyacyl-CoA dehydrogenase (3-oxodecanoyl-CoA) | 3-Oxodecanoyl-CoA + H+ + NADH <=> (S)-3-Hydroxydecanoyl-CoA + NAD+ | cytosol | 1.1.1.35 | (SAG0137_RS15510 and unknown gene) or SAG0137_RS15510 | -
3-hydroxyacyl-CoA dehydratase (3-hydroxydecanoyl-CoA) | (S)-3-Hydroxydecanoyl-CoA <=> trans-Dec-2-enoyl-CoA + H2O | cytosol | 4.2.1.17 | WP_000667365.1 | -
3-hydroxyacyl-CoA dehydrogenase (3-oxododecanoyl-CoA) | 3-Oxododecanoyl-CoA + H+ + NADH <=> (S)-3-Hydroxydodecanoyl-CoA + NAD+ | cytosol | 1.1.1.35 | (SAG0137_RS15510 and unknown gene) or SAG0137_RS15510 | -
3-hydroxyacyl-CoA dehydratase (3-hydroxydodecanoyl-CoA) | (S)-3-Hydroxydodecanoyl-CoA <=> trans-Dodec-2-enoyl-CoA + H2O | cytosol | 4.2.1.17 | WP_000667365.1 | -
3-hydroxyacyl-CoA dehydrogenase (3-oxotetradecanoyl-CoA) | 3-Oxotetradecanoyl-CoA + H+ + NADH <=> (S)-3-Hydroxytetradecanoyl-CoA + NAD+ | cytosol | 1.1.1.35 | (unknown gene and SAG0137_RS15510) or SAG0137_RS15510 | -
3-hydroxyacyl-CoA dehydratase (3-hydroxytetradecanoyl-CoA) | (S)-3-Hydroxytetradecanoyl-CoA <=> H2O + trans-Tetradec-2-enoyl-CoA | cytosol | 4.2.1.17 | WP_000667365.1 | -
3-hydroxyacyl-CoA dehydrogenase (3-oxohexadecanoyl-CoA) | 3-oxopalmitoyl-CoA(4-) + H+ + NADH <=> (S)-3-Hydroxyhexadecanoyl-CoA + NAD+ | cytosol | 1.1.1.35 | (unknown gene and SAG0137_RS15510) or SAG0137_RS15510 | -
3-hydroxyacyl-CoA dehydratase (3-hydroxyhexadecanoyl-CoA) | (S)-3-Hydroxyhexadecanoyl-CoA <=> H2O + trans-Hexadec-2-enoyl-CoA | cytosol | 4.2.1.17 | WP_000667365.1 | -
3-hydroxyadipyl-CoA dehydrogenase (NADH) | (3S)-3-Hydroxyadipyl-CoA + NAD+ => H+ + NADH + 3-Oxoadipyl-CoA | cytosol | 1.1.1.35 | (SAG0137_RS15510 and unknown gene) or SAG0137_RS15510 | -
beta-ketoacyl-ACP synthase | Acetyl-ACP + H+ + Malonyl-[acyl-carrier protein] => acyl carrier protein + Acetoacetyl-ACP + CO2 | cytosol | 2.3.1.41 | (SAG0137_RS17820 or SAG0137_RS14375 or SAG0137_RS14655 or SAG0137_RS18345) and SAG0137_RS17795 | -
3-oxoacyl-[acyl-carrier-protein] reductase (n-C4:0) | Acetoacetyl-ACP + H+ + NADPH <=> (3R)-3-Hydroxyacyl-[acyl-carrier protein] + NADP+ | cytosol | 1.1.1.100 | SAG0137_RS14620 or SAG0137_RS18310 or SAG0137_RS14410 or SAG0137_RS17815 | -
3-hydroxyacyl-[acyl-carrier-protein] dehydratase (n-C4:0) | (3R)-3-Hydroxyacyl-[acyl-carrier protein] => But-2-enoyl-[acyl-carrier protein] + H2O | cytosol | 4.2.1.59 | - | -
enoyl-[acyl-carrier-protein] reductase (NADH) (n-C4:0) | But-2-enoyl-[acyl-carrier protein] + H+ + NADH => Butyryl-ACP (n-C4:0ACP) + NAD+ | cytosol | 1.3.1.9 | - | -
3-oxoacyl-[acyl-carrier-protein] synthase (n-C6:0) | Butyryl-ACP (n-C4:0ACP) + H+ + Malonyl-[acyl-carrier protein] => 3-Oxohexanoyl-[acyl-carrier protein] + acyl carrier protein + CO2 | cytosol | 2.3.1.41 | (SAG0137_RS17820 or SAG0137_RS14655 or SAG0137_RS14375 or SAG0137_RS18345) and SAG0137_RS17795 | -
3-oxoacyl-[acyl-carrier-protein] reductase (n-C6:0) | 3-Oxohexanoyl-[acyl-carrier protein] + H+ + NADPH <=> (R)-3-Hydroxyhexanoyl-[acyl-carrier protein] + NADP+ | cytosol | 1.1.1.100 | SAG0137_RS14620 or SAG0137_RS18310 or SAG0137_RS17815 or SAG0137_RS14410 | -
3-hydroxyacyl-[acyl-carrier-protein] dehydratase (n-C6:0) | (R)-3-Hydroxyhexanoyl-[acyl-carrier protein] => H2O + trans-Hex-2-enoyl-[acyl-carrier protein] | cytosol | 4.2.1.59 | - | -
enoyl-[acyl-carrier-protein] reductase (NADH) (n-C6:0) | H+ + NADH + trans-Hex-2-enoyl-[acyl-carrier protein] => Hexanoyl-ACP (n-C6:0ACP) + NAD+ | cytosol | 1.3.1.9 | - | -
3-oxoacyl-[acyl-carrier-protein] synthase (n-C8:0) | H+ + Hexanoyl-ACP (n-C6:0ACP) + Malonyl-[acyl-carrier protein] => 3-Oxooctanoyl-[acyl-carrier protein] + acyl carrier protein + CO2 | cytosol | 2.3.1.41 | (SAG0137_RS14655 or SAG0137_RS14375 or SAG0137_RS17820 or SAG0137_RS18345) and SAG0137_RS17795 | -
3-oxoacyl-[acyl-carrier-protein] reductase (n-C8:0) | 3-Oxooctanoyl-[acyl-carrier protein] + H+ + NADPH <=> (R)-3-Hydroxyoctanoyl-[acyl-carrier protein] + NADP+ | cytosol | 1.1.1.100 | SAG0137_RS14410 or SAG0137_RS17815 or SAG0137_RS18310 or SAG0137_RS14620 | -
3-hydroxyacyl-[acyl-carrier-protein] dehydratase (n-C8:0) | (R)-3-Hydroxyoctanoyl-[acyl-carrier protein] => H2O + trans-Oct-2-enoyl-[acyl-carrier protein] | cytosol | 4.2.1.59 | - | -
enoyl-[acyl-carrier-protein] reductase (NADH) (n-C8:0) | H+ + NADH + trans-Oct-2-enoyl-[acyl-carrier protein] => NAD+ + Octanoyl-ACP (n-C8:0ACP) | cytosol | 1.3.1.9 | - | -
3-oxoacyl-[acyl-carrier-protein] synthase (n-C10:0) | H+ + Malonyl-[acyl-carrier protein] + Octanoyl-ACP (n-C8:0ACP) => 3-Oxodecanoyl-[acyl-carrier protein] + acyl carrier protein + CO2 | cytosol | 2.3.1.41 | SAG0137_RS17795 and (SAG0137_RS18345 or SAG0137_RS14375 or SAG0137_RS14655 or SAG0137_RS17820) | -
3-oxoacyl-[acyl-carrier-protein] reductase (n-C10:0) | 3-Oxodecanoyl-[acyl-carrier protein] + H+ + NADPH <=> (R)-3-Hydroxydecanoyl-[acyl-carrier protein] + NADP+ | cytosol | 1.1.1.100 | SAG0137_RS14410 or SAG0137_RS17815 or SAG0137_RS14620 or SAG0137_RS18310 | -
3-hydroxyacyl-[acyl-carrier-protein] dehydratase (n-C10:0) | (R)-3-Hydroxydecanoyl-[acyl-carrier protein] => H2O + trans-Dec-2-enoyl-[acyl-carrier protein] | cytosol | 4.2.1.59 | - | -
enoyl-[acyl-carrier-protein] reductase (NADH) (n-C10:0) | H+ + NADH + trans-Dec-2-enoyl-[acyl-carrier protein] => Decanoyl-ACP (n-C10:0ACP) + NAD+ | cytosol | 1.3.1.9 | - | -
3-oxoacyl-[acyl-carrier-protein] synthase (n-C12:0) | Decanoyl-ACP (n-C10:0ACP) + H+ + Malonyl-[acyl-carrier protein] => 3-Oxododecanoyl-[acyl-carrier protein] + acyl carrier protein + CO2 | cytosol | 2.3.1.41 | (SAG0137_RS18345 or SAG0137_RS14375 or SAG0137_RS14655 or SAG0137_RS17820) and SAG0137_RS17795 | -
3-oxoacyl-[acyl-carrier-protein] reductase (n-C12:0) | 3-Oxododecanoyl-[acyl-carrier protein] + H+ + NADPH <=> (R)-3-Hydroxydodecanoyl-[acyl-carrier protein] + NADP+ | cytosol | 1.1.1.100 | SAG0137_RS14620 or SAG0137_RS18310 or SAG0137_RS14410 or SAG0137_RS17815 | -
3-hydroxyacyl-[acyl-carrier-protein] dehydratase (n-C12:0) | (R)-3-Hydroxydodecanoyl-[acyl-carrier protein] => H2O + trans-Dodec-2-enoyl-[acyl-carrier protein] | cytosol | 4.2.1.59 | - | -
enoyl-[acyl-carrier-protein] reductase (NADH) (n-C12:0) | H+ + NADH + trans-Dodec-2-enoyl-[acyl-carrier protein] => Dodecanoyl-ACP (n-C12:0ACP) + NAD+ | cytosol | 1.3.1.9 | - | -
3-oxoacyl-[acyl-carrier-protein] synthase (n-C14:0) | Dodecanoyl-ACP (n-C12:0ACP) + H+ + Malonyl-[acyl-carrier protein] => 3-Oxotetradecanoyl-[acyl-carrier protein] + acyl carrier protein + CO2 | cytosol | 2.3.1.41 | SAG0137_RS17795 and (SAG0137_RS14375 or SAG0137_RS14655 or SAG0137_RS17820 or SAG0137_RS18345) | -
3-oxoacyl-[acyl-carrier-protein] reductase (n-C14:0) | 3-Oxotetradecanoyl-[acyl-carrier protein] + H+ + NADPH <=> (R)-3-Hydroxytetradecanoyl-[acyl-carrier protein] + NADP+ | cytosol | 1.1.1.100 | SAG0137_RS18310 or SAG0137_RS14620 or SAG0137_RS14410 or SAG0137_RS17815 | -
3-hydroxyacyl-[acyl-carrier-protein] dehydratase (n-C14:0) | (R)-3-Hydroxytetradecanoyl-[acyl-carrier protein] => H2O + trans-Tetradec-2-enoyl-[acyl-carrier protein] | cytosol | 4.2.1.59 | - | -
enoyl-[acyl-carrier-protein] reductase (NADH) (n-C14:0) | H+ + NADH + trans-Tetradec-2-enoyl-[acyl-carrier protein] => Myristoyl-ACP (n-C14:0ACP) + NAD+ | cytosol | 1.3.1.9 | - | -
3-oxoacyl-[acyl-carrier-protein] synthase (n-C16:0) | H+ + Malonyl-[acyl-carrier protein] + Myristoyl-ACP (n-C14:0ACP) => 3-Oxohexadecanoyl-[acyl-carrier protein] + acyl carrier protein + CO2 | cytosol | 2.3.1.41 | (SAG0137_RS18345 or SAG0137_RS17820 or SAG0137_RS14375 or SAG0137_RS14655) and SAG0137_RS17795 | -
3-oxoacyl-[acyl-carrier-protein] reductase (n-C16:0) | 3-Oxohexadecanoyl-[acyl-carrier protein] + H+ + NADPH <=> R-3-hydroxypalmitoyl-[acyl-carrier protein] + NADP+ | cytosol | 1.1.1.100 | SAG0137_RS18310 or SAG0137_RS14620 or SAG0137_RS14410 or SAG0137_RS17815 | -
3-hydroxyacyl-[acyl-carrier-protein] dehydratase (n-C16:0) | R-3-hydroxypalmitoyl-[acyl-carrier protein] => H2O + trans-Hexadec-2-enoyl-[acyl-carrier protein] | cytosol | 4.2.1.59 | - | -
enoyl-[acyl-carrier-protein] reductase (NADH) (n-C16:0) | H+ + NADH + trans-Hexadec-2-enoyl-[acyl-carrier protein] => NAD+ + Palmitoyl-ACP (n-C16:0ACP) | cytosol | 1.3.1.9 | - | -
3-oxoacyl-[acyl-carrier-protein] synthase (n-C18:0) | H+ + Malonyl-[acyl-carrier protein] + Palmitoyl-ACP (n-C16:0ACP) => 3-Oxooctadecanoyl-[acyl-carrier protein] + acyl carrier protein + CO2 | cytosol | 2.3.1.41 | (SAG0137_RS18345 or SAG0137_RS17820 or SAG0137_RS14655 or SAG0137_RS14375) and SAG0137_RS17795 | -
3-oxoacyl-[acyl-carrier-protein] reductase (n-C18:0) | 3-Oxooctadecanoyl-[acyl-carrier protein] + H+ + NADPH <=> (R)-3-Hydroxyoctadecanoyl-[acyl-carrier protein] + NADP+ | cytosol | 1.1.1.100 | SAG0137_RS14620 or SAG0137_RS18310 or SAG0137_RS17815 or SAG0137_RS14410 | -
3-hydroxyacyl-[acyl-carrier-protein] dehydratase (n-C18:0) | (R)-3-Hydroxyoctadecanoyl-[acyl-carrier protein] => H2O + trans-octadec-2-enoyl-[acyl-carrier protein] | cytosol | 4.2.1.59 | - | -
enoyl-[acyl-carrier-protein] reductase (NADH) (n-C18:0) | H+ + NADH + trans-octadec-2-enoyl-[acyl-carrier protein] => NAD+ + Octadecanoyl-ACP (n-C18:0ACP) | cytosol | 1.3.1.9 | - | -

Genes: SAG0137_RS14410, SAG0137_RS17815, SAG0137_RS14620, SAG0137_RS18310, SAG0137_RS17795, SAG0137_RS18345, SAG0137_RS14375, SAG0137_RS14655, SAG0137_RS17820, WP_000667365.1, SAG0137_RS13090, WP_000894043.1, SAG0137_RS15510

Subsystem: Fatty acid synthesis